Purine metabolism - Mycobacterium tuberculosis CAS/NITR204
KEGG pathway mtuc00230
Organism: Mycobacterium tuberculosis CAS/NITR204 (Prokaryotes > Bacteria > Actinomycetota > Mycobacterium)
Derived from the reference map by orthology, which does not show that the pathway is active here.
Class: Metabolism > Nucleotide metabolism

## Adenine ribonucleotide biosynthesis, IMP => ADP,ATP (module M00049, complete in this genome)
1. IMP => N6-(1,2-Dicarboxyethyl)-AMP. GTP + IMP + L-Aspartate <=> GDP + Orthophosphate + N6-(1,2-Dicarboxyethyl)-AMP (R01135, EC 6.3.4.4). Catalysed by adenylosuccinate synthase: J113_02565.
2. N6-(1,2-Dicarboxyethyl)-AMP => AMP. N6-(1,2-Dicarboxyethyl)-AMP <=> Fumarate + AMP (R01083, EC 4.3.2.2). Catalysed by adenylosuccinate lyase: J113_05475.
3. AMP <=> ADP. ATP + AMP <=> 2 ADP (R00127, EC 2.7.4.3). Catalysed by adenylate kinase: adk (J113_05155).
4. ADP <=> ATP. ATP + NDP <=> ADP + Nucleoside triphosphate (R00331, EC 2.7.4.6). Catalysed by nucleoside-diphosphate kinase: ndk (J113_16995).

## Deoxyribonucleotide biosynthesis, ADP/GDP/CDP/UDP => dATP/dGTP/dCTP/dUTP (module M00053, complete in this genome)
1. ADP => dADP. dADP + Thioredoxin disulfide + H2O <=> Thioredoxin + ADP (R02017, EC 1.17.4.1). Catalysed by ribonucleoside-diphosphate reductase alpha chain: J113_04090, J113_21255; ribonucleoside-diphosphate reductase beta chain: J113_01620, nrdF1 (J113_13650), nrdF2 (J113_21240).
2. dADP <=> dATP. ATP + dADP <=> ADP + dATP (R01137, EC 2.7.4.6). Catalysed by nucleoside-diphosphate kinase: ndk.
3. New starting compound: GDP => dGDP. dGDP + Thioredoxin disulfide + H2O <=> GDP + Thioredoxin (R02019, EC 1.17.4.1). Catalysed by ribonucleoside-diphosphate reductase alpha chain: J113_04090, J113_21255; ribonucleoside-diphosphate reductase beta chain: J113_01620, nrdF1, nrdF2.
4. dGDP <=> dGTP. ATP + dGDP <=> ADP + dGTP (R01857, EC 2.7.4.6). Catalysed by nucleoside-diphosphate kinase: ndk.
5. New starting compound: CDP => dCDP. dCDP + Thioredoxin disulfide + H2O <=> Thioredoxin + CDP (R02024, EC 1.17.4.1). Catalysed by ribonucleoside-diphosphate reductase alpha chain: J113_04090, J113_21255; ribonucleoside-diphosphate reductase beta chain: J113_01620, nrdF1, nrdF2.
6. dCDP => dCTP. ATP + dCDP <=> ADP + dCTP (R02326, EC 2.7.4.6). Catalysed by nucleoside-diphosphate kinase: ndk.
7. New starting compound: UDP => dUDP. dUDP + Thioredoxin disulfide + H2O <=> Thioredoxin + UDP (R02018, EC 1.17.4.1). Catalysed by ribonucleoside-diphosphate reductase alpha chain: J113_04090, J113_21255; ribonucleoside-diphosphate reductase beta chain: J113_01620, nrdF1, nrdF2.
8. dUDP => dUTP. ATP + dUDP <=> ADP + dUTP (R02331, EC 2.7.4.6). Catalysed by nucleoside-diphosphate kinase: ndk.

## Guanine ribonucleotide biosynthesis, IMP => GDP,GTP (module M00050, partly present)
1. IMP => Xanthosine 5'-phosphate. Reaction R01130. No gene is listed for this step.
2. Xanthosine 5'-phosphate => GMP. Reaction R01230 or R01231. No gene is listed for this step.
3. GMP <=> GDP. ATP + GMP <=> ADP + GDP (R00332, EC 2.7.4.8). Catalysed by guanylate kinase: gmk (J113_09665).
4. GDP <=> GTP. ATP + GDP <=> ADP + GTP (R00330, EC 2.7.4.6). Catalysed by nucleoside-diphosphate kinase: ndk.

## Further reactions
5-Phospho-alpha-D-ribose 1-diphosphate + L-Glutamine => 5-Phosphoribosylamine. 5-Phosphoribosylamine + Diphosphate + L-Glutamate <=> L-Glutamine + 5-Phospho-alpha-D-ribose 1-diphosphate + H2O (R01072, EC 2.4.2.14). Catalysed by amidophosphoribosyltransferase: J113_05675.
5'-Phosphoribosylglycinamide => 5'-Phosphoribosyl-N-formylglycinamide. 10-Formyltetrahydrofolate + 5'-Phosphoribosylglycinamide <=> Tetrahydrofolate + 5'-Phosphoribosyl-N-formylglycinamide (R04325, EC 2.1.2.2). Catalysed by phosphoribosylglycinamide formyltransferase 1: purN (J113_06685).
5'-Phosphoribosylglycinamide => 5'-Phosphoribosyl-N-formylglycinamide. Formate + ATP + 5'-Phosphoribosylglycinamide <=> ADP + Orthophosphate + 5'-Phosphoribosyl-N-formylglycinamide (R06974, EC 6.3.1.21). Catalysed by phosphoribosylglycinamide formyltransferase 2: purT (J113_02785).
5'-Phosphoribosyl-N-formylglycinamide => 2-(Formamido)-N1-(5'-phosphoribosyl)acetamidine. ATP + 5'-Phosphoribosyl-N-formylglycinamide + L-Glutamine + H2O <=> ADP + Orthophosphate + 2-(Formamido)-N1-(5'-phosphoribosyl)acetamidine + L-Glutamate (R04463, EC 6.3.5.3). Catalysed by phosphoribosylformylglycinamidine synthase subunit PurS: J113_05545; phosphoribosylformylglycinamidine synthase subunit PurQ / glutaminase: J113_05550.
5-Carboxyamino-1-(5-phospho-D-ribosyl)imidazole <=> 1-(5-Phospho-D-ribosyl)-5-amino-4-imidazolecarboxylate (R07405, EC 5.4.99.18). Catalysed by 5-(carboxyamino)imidazole ribonucleotide mutase: J113_22860.
1-(5-Phospho-D-ribosyl)-5-amino-4-imidazolecarboxylate <=> 1-(5'-Phosphoribosyl)-5-amino-4-(N-succinocarboxamide)-imidazole. ATP + 1-(5-Phospho-D-ribosyl)-5-amino-4-imidazolecarboxylate + L-Aspartate <=> ADP + Orthophosphate + 1-(5'-Phosphoribosyl)-5-amino-4-(N-succinocarboxamide)-imidazole (R04591, EC 6.3.2.6). Catalysed by phosphoribosylaminoimidazole-succinocarboxamide synthase: J113_05490.
1-(5'-Phosphoribosyl)-5-amino-4-(N-succinocarboxamide)-imidazole <=> 1-(5'-Phosphoribosyl)-5-amino-4-imidazolecarboxamide. 1-(5'-Phosphoribosyl)-5-amino-4-(N-succinocarboxamide)-imidazole <=> Fumarate + 1-(5'-Phosphoribosyl)-5-amino-4-imidazolecarboxamide (R04559, EC 4.3.2.2). Catalysed by adenylosuccinate lyase: J113_05475.
Adenosine => Inosine. Adenosine + H2O <=> Inosine + Ammonia (R01560, EC 3.5.4.4). Catalysed by adenosine deaminase: J113_23150; purine-nucleoside/S-methyl-5'-thioadenosine phosphorylase / adenosine deaminase: J113_14890.
Inosine <=> Hypoxanthine. Inosine + Orthophosphate <=> Hypoxanthine + alpha-D-Ribose 1-phosphate (R01863, EC 2.4.2.1). Catalysed by purine-nucleoside/S-methyl-5'-thioadenosine phosphorylase / adenosine deaminase: J113_14890.
Guanosine <=> Guanine. Guanosine + Orthophosphate <=> Guanine + alpha-D-Ribose 1-phosphate (R02147, EC 2.4.2.1). Catalysed by purine-nucleoside/S-methyl-5'-thioadenosine phosphorylase / adenosine deaminase: J113_14890.
D-Ribose 5-phosphate => 5-Phospho-alpha-D-ribose 1-diphosphate. ATP + D-Ribose 5-phosphate <=> AMP + 5-Phospho-alpha-D-ribose 1-diphosphate (R01049, EC 2.7.6.1). Catalysed by ribose-phosphate pyrophosphokinase: J113_07145.
Hypoxanthine => IMP. IMP + Diphosphate <=> Hypoxanthine + 5-Phospho-alpha-D-ribose 1-diphosphate (R01132, EC 2.4.2.8). Catalysed by hypoxanthine phosphoribosyltransferase: J113_25340.
dAMP <=> dADP. ATP + dAMP <=> ADP + dADP (R01547, EC 2.7.4.3). Catalysed by adenylate kinase: adk.
Deoxyadenosine => Deoxyinosine. Deoxyadenosine + H2O <=> Deoxyinosine + Ammonia (R02556, EC 3.5.4.4). Catalysed by adenosine deaminase: J113_23150.
Adenosine <=> AMP. ATP + Adenosine <=> ADP + AMP (R00185, EC 2.7.1.20). Catalysed by adenosine kinase: J113_15275.
Adenosine <=> Adenine. Adenosine + Orthophosphate <=> Adenine + alpha-D-Ribose 1-phosphate (R01561, EC 2.4.2.1). Catalysed by purine-nucleoside/S-methyl-5'-thioadenosine phosphorylase / adenosine deaminase: J113_14890.
Xanthine => Xanthosine 5'-phosphate. Xanthosine 5'-phosphate + Diphosphate <=> Xanthine + 5-Phospho-alpha-D-ribose 1-diphosphate (R02142, EC 2.4.2.8). Catalysed by hypoxanthine phosphoribosyltransferase: J113_25340.
Urea => HCO3- + Ammonia. Urea + 2 H2O <=> HCO3- + 2 Ammonia (R13420, EC 3.5.1.5). Catalysed by urease subunit beta: ureB (J113_12815); urease subunit gamma: ureA (J113_12810).
ADP => P1,P4-Bis(5'-adenosyl)tetraphosphate. ADP + ATP <=> Orthophosphate + P1,P4-Bis(5'-adenosyl)tetraphosphate (R00126, EC 2.7.7.53). Catalysed by ATP adenylyltransferase: J113_18240.
ATP => AMP. ATP + H2O <=> AMP + Diphosphate (R00087, EC 3.6.1.9). Catalysed by nucleoside triphosphate diphosphatase: J113_07190.
ATP => 3',5'-Cyclic AMP. ATP <=> 3',5'-Cyclic AMP + Diphosphate (R00089, EC 4.6.1.1). Catalysed by adenylate cyclase: J113_11280.
3',5'-Cyclic AMP => AMP. 3',5'-Cyclic AMP + H2O <=> AMP (R00191, EC 3.1.4.53). Catalysed by 3',5'-cyclic-AMP phosphodiesterase: J113_05660.
GMP => IMP. IMP + Ammonia + NADP+ <=> GMP + NADPH + H+ (R01134, EC 1.7.1.7). Catalysed by GMP reductase: J113_12780.
Guanine => GMP. GMP + Diphosphate <=> Guanine + 5-Phospho-alpha-D-ribose 1-diphosphate (R01229, EC 2.4.2.8). Catalysed by hypoxanthine phosphoribosyltransferase: J113_25340.
dGTP => dGMP. dGTP + H2O <=> dGMP + Diphosphate (R01855, EC 3.6.1.-). Catalysed by XTP/dITP diphosphohydrolase: J113_09330.
dGMP <=> dGDP. ATP + dGMP <=> ADP + dGDP (R02090, EC 2.7.4.8). Catalysed by guanylate kinase: gmk.
N6-Succino-2-amino-2'-deoxyadenylate => dZMP. N6-Succino-2-amino-2'-deoxyadenylate <=> dZMP + Fumarate (R12851, EC 4.3.2.2). Catalysed by adenylosuccinate lyase: J113_05475.
dZMP => dZDP. dZMP + ATP <=> dZDP + ADP (R12852, EC 2.7.4.8). Catalysed by guanylate kinase: gmk.
dZDP => dZTP. dZDP + ATP <=> dZTP + ADP (R12853, EC 2.7.4.6). Catalysed by nucleoside-diphosphate kinase: ndk.
GTP => GMP. GTP + H2O <=> GMP + Diphosphate (R00426, EC 3.6.1.9). Catalysed by nucleoside triphosphate diphosphatase: J113_07190.
Guanosine 3'-diphosphate 5'-triphosphate <=> Guanosine 3',5'-bis(diphosphate). Guanosine 3'-diphosphate 5'-triphosphate + H2O <=> Guanosine 3',5'-bis(diphosphate) + Orthophosphate (R03409, EC 3.6.1.11, 3.6.1.40). Catalysed by exopolyphosphatase / guanosine-5'-triphosphate,3'-diphosphate pyrophosphatase: J113_03530, J113_03535.
GTP => 3',5'-Cyclic GMP. GTP <=> 3',5'-Cyclic GMP + Diphosphate (R00434, EC 4.6.1.1). Catalysed by adenylate cyclase: J113_11280.
IDP <=> ITP. ATP + IDP <=> ADP + ITP (R00722, EC 2.7.4.6). Catalysed by nucleoside-diphosphate kinase: ndk.
ITP => IMP. ITP + H2O <=> IMP + Diphosphate (R00720, EC 3.6.1.66). Catalysed by XTP/dITP diphosphohydrolase: J113_09330; nucleoside triphosphate diphosphatase: J113_07190.
XTP => Xanthosine 5'-phosphate. XTP + H2O <=> Xanthosine 5'-phosphate + Diphosphate (R02720, EC 3.6.1.66). Catalysed by XTP/dITP diphosphohydrolase: J113_09330.
dIDP <=> dITP. ATP + dIDP <=> ADP + dITP (R03530, EC 2.7.4.6). Catalysed by nucleoside-diphosphate kinase: ndk.
dITP => 2'-Deoxyinosine 5'-phosphate. dITP + H2O <=> 2'-Deoxyinosine 5'-phosphate + Diphosphate (R03531, EC 3.6.1.66). Catalysed by XTP/dITP diphosphohydrolase: J113_09330.
Sulfate => Adenylyl sulfate. ATP + Sulfate <=> Diphosphate + Adenylyl sulfate (R00529, EC 2.7.7.4). Catalysed by bifunctional enzyme CysN/CysC: J113_08985; sulfate adenylyltransferase subunit 2: J113_08980.
Adenylyl sulfate => 3'-Phosphoadenylyl sulfate. ATP + Adenylyl sulfate <=> ADP + 3'-Phosphoadenylyl sulfate (R00509, EC 2.7.1.25). Catalysed by bifunctional enzyme CysN/CysC: J113_08985.
Adenylyl sulfate => P1,P4-Bis(5'-adenosyl)tetraphosphate. Adenylyl sulfate + ATP <=> Sulfate + P1,P4-Bis(5'-adenosyl)tetraphosphate (R01618, EC 2.7.7.53). Catalysed by ATP adenylyltransferase: J113_18240.

## Modules complete in this genome
Adenine ribonucleotide biosynthesis, IMP => ADP,ATP (M00049)
Deoxyribonucleotide biosynthesis, ADP/GDP/CDP/UDP => dATP/dGTP/dCTP/dUTP (M00053)
PRPP biosynthesis, ribose-5P => PRPP (M00005)
